Generated by homology with MetaCyc database (JunGeng/Microbiota-D3): UDP-N-acetylmuramoyl-pentapeptide biosynthesis II (lysine-containing)
Organism: Anaerostipes caccae L1-92
5 reactions and 5 genes.

reaction | equation | compartment | EC | gene rule | PMID
GLUTRACE-RXN: glutamate racemase | L-glutamate ⇌ D-glutamate | system | 5.1.1.3 | WP_006567483.1 | -
UDP-NACMURALA-GLU-LIG-RXN: UDP-N-acetylmuramoylalanine--D-glutamate ligase;UDP-N-acetylmuramoyl-L-alaninemdashD-glutamate ligase | ATP + UDP-N-acetyl-alpha-D-muramoyl-L-alanine + D-glutamate → ADP + H+ + phosphate + UDP-N-acetyl-alpha-D-muramoyl-L-alanyl-D-glutamate | system | 6.3.2.9 | WP_039946096.1 | -
6.3.2.10-RXN: UDP-N-acetylmuramoyl-tripeptide--D-alanyl-D-alanine ligase | ATP + UDP-N-acetyl-alpha-D-muramoyl-L-alanyl-gamma-D-glutamyl-L-lysine + D-alanyl-D-alanine → ADP + UDP-N-acetyl-alpha-D-muramoyl-L-alanyl-gamma-D-glutamyl-L-lysyl-D-alanyl-D-alanine + H+ + phosphate | system | 6.3.2.10 | WP_006566092.1 | -
UDPNACETYLGLUCOSAMENOLPYRTRANS-RXN: UDP-N-acetylglucosamine 1-carboxyvinyltransferase;UDP-N-acetylglucosamine enolpyruvyl transferase | phosphoenolpyruvate + UDP-N-acetyl-alpha-D-glucosamine → phosphate + UDP-N-acetyl-alpha-D-glucosamine-enolpyruvate | system | 2.5.1.7 | WP_039946944.1 | -
UDPNACETYLMURAMATEDEHYDROG-RXN: UDP-N-acetylenolpyruvylglucosamine reductase;UDP-N-acetylenolpyruvoylglucosamine reductase | NADPH + H+ + UDP-N-acetyl-alpha-D-glucosamine-enolpyruvate → NADP+ + UDP-N-acetyl-alpha-D-muramate | system | 1.3.1.98 | WP_006566142.1 | -